# Glutathione metabolism - Corynebacterium pseudotuberculosis C231
KEGG pathway cpq00480
Organism: Corynebacterium pseudotuberculosis C231 (Prokaryotes > Bacteria > Actinomycetota > Corynebacterium)
Genes are placed on KEGG's reference pathway by orthology. The organism may not use every step.
Class: Metabolism > Metabolism of other amino acids

[Reactions]
L-Glutamate => gamma-L-Glutamyl-L-cysteine. ATP + L-Glutamate + L-Cysteine <=> ADP + Orthophosphate + gamma-L-Glutamyl-L-cysteine (R00894, EC 6.3.2.2). Catalysed by glutamate---cysteine ligase / carboxylate-amine ligase: CPC231_09205.
Glutathione => Glutathione disulfide. Hydrogen peroxide + 2 Glutathione <=> Glutathione disulfide + 2 H2O (R00274, EC 1.11.1.9). Catalysed by glutathione peroxidase: CPC231_08765.
Cys-Gly => Glycine + L-Cysteine. Cys-Gly + H2O <=> L-Cysteine + Glycine (R00899, EC 3.4.11.1, 3.4.11.2). Catalysed by leucyl aminopeptidase: CPC231_07230; aminopeptidase N: pepN (CPC231_08100).
R-S-Cysteinylglycine => S-Substituted L-cysteine + Glycine. R-S-Cysteinylglycine + H2O <=> S-Substituted L-cysteine + Glycine (R04951, EC 3.4.11.1, 3.4.11.2). Catalysed by leucyl aminopeptidase: CPC231_07230; aminopeptidase N: pepN.
NADP+ => NADPH. Isocitrate + NADP+ <=> 2-Oxoglutarate + CO2 + NADPH + H+ (R00267, EC 1.1.1.42). Catalysed by isocitrate dehydrogenase: CPC231_02320.
NADP+ => NADPH. 6-Phospho-D-gluconate + NADP+ <=> D-Ribulose 5-phosphate + CO2 + NADPH + H+ (R01528, EC 1.1.1.44). Catalysed by 6-phosphogluconate dehydrogenase: gndA (CPC231_05075).
NADP+ => NADPH. beta-D-Glucose 6-phosphate + NADP+ <=> D-Glucono-1,5-lactone 6-phosphate + NADPH + H+ (R02736, EC 1.1.1.363, 1.1.1.49). Catalysed by glucose-6-phosphate 1-dehydrogenase: CPC231_05555.
